One subsystem of AGORA2 Salmonella enterica subsp enterica serovar Enteritidis str 22510 1, a genome-scale metabolic model of Salmonella enterica subsp enterica serovar Enteritidis str 22510 1, version 2.01: 18 reactions and 7 genes.

- L-alanyl-L-aspartate + H2O ⇌ L-alanine + L-aspartate in the cytosol. Hydrolysis of L-alanyl-L-aspartate (EC 3.4.11.23), encoded by SEEE5101_RS33850 or SEEE5101_RS39265 or SEEE5101_RS29530 or SEEE5101_RS30455 or SEEE5101_RS30155 or SEEE5101_RS27120 or (SEEE5101_RS26110 or SEEE5101_RS30155).
- L-alanyl-L-glutamine + H2O ⇌ L-alanine + L-glutamine in the cytosol. Hydrolysis of L-alanyl-L-glutamine (EC 3.4.11.23), encoded by SEEE5101_RS33850 or SEEE5101_RS39265 or SEEE5101_RS29530 or SEEE5101_RS30455 or SEEE5101_RS30155 or SEEE5101_RS27120 or (SEEE5101_RS26110 or SEEE5101_RS30155).
- L-alanyl-L-glutamate + H2O ⇌ L-alanine + L-glutamate in the cytosol. Hydrolysis of L-alanyl-L-glutamate (EC 3.4.11.23), encoded by SEEE5101_RS33850 or SEEE5101_RS39265 or SEEE5101_RS29530 or SEEE5101_RS30455 or SEEE5101_RS30155 or SEEE5101_RS27120 or (SEEE5101_RS30155 or SEEE5101_RS26110).
- L-alanylglycine + H2O ⇌ L-alanine + Glycine in the cytosol. Hydrolysis of L-alanylglycine (EC 3.4.11.23), encoded by SEEE5101_RS33850 or SEEE5101_RS39265 or SEEE5101_RS29530 or SEEE5101_RS30455 or SEEE5101_RS30155 or SEEE5101_RS27120 or (SEEE5101_RS30155 or SEEE5101_RS26110).
- L-alanyl-L-histidine + H2O ⇌ L-alanine + L-histidine in the cytosol. Hydrolysis of L-alanyl-L-histidine (EC 3.4.11.23), encoded by SEEE5101_RS33850 or SEEE5101_RS39265 or SEEE5101_RS29530 or SEEE5101_RS30455 or SEEE5101_RS30155 or SEEE5101_RS27120 or (SEEE5101_RS30155 or SEEE5101_RS26110).
- L-alanyl-L-leucine + H2O ⇌ L-alanine + L-leucine in the cytosol. Hydrolysis of L-alanyl-L-leucine (EC 3.4.11.23), encoded by SEEE5101_RS33850 or SEEE5101_RS39265 or SEEE5101_RS29530 or SEEE5101_RS30455 or SEEE5101_RS30155 or SEEE5101_RS27120 or (SEEE5101_RS26110 or SEEE5101_RS30155).
- L-alanyl-L-threonine + H2O ⇌ L-alanine + L-threonine in the cytosol. Hydrolysis of L-alanyl-L-threonine (EC 3.4.11.23), encoded by SEEE5101_RS33850 or SEEE5101_RS39265 or SEEE5101_RS29530 or SEEE5101_RS30455 or SEEE5101_RS30155 or SEEE5101_RS27120 or (SEEE5101_RS26110 or SEEE5101_RS30155).
- H2O + L-methionyl-L-alanine ⇌ L-alanine + L-methionine in the cytosol. Hydrolysis of L-methionyl-L-alanine (EC 3.4.11.23), encoded by SEEE5101_RS33850 or SEEE5101_RS39265 or SEEE5101_RS29530 or SEEE5101_RS30455 or SEEE5101_RS30155 or SEEE5101_RS27120 or (SEEE5101_RS26110 or SEEE5101_RS30155).
- Glycyl-L-methionine + H2O ⇌ Glycine + L-methionine in the cytosol. Hydrolysis of Glycyl-L-methionine (EC 3.4.11.23), encoded by SEEE5101_RS33850 or SEEE5101_RS39265 or SEEE5101_RS29530 or SEEE5101_RS30455 or SEEE5101_RS30155 or SEEE5101_RS27120 or (SEEE5101_RS30155 or SEEE5101_RS26110).
- Glycyl-L-asparagine + H2O ⇌ L-asparagine + Glycine in the cytosol. Hydrolysis of Glycyl-L-asparagine (EC 3.4.11.23), encoded by SEEE5101_RS33850 or SEEE5101_RS39265 or SEEE5101_RS29530 or SEEE5101_RS30455 or SEEE5101_RS30155 or SEEE5101_RS27120 or (SEEE5101_RS30155 or SEEE5101_RS26110).
- Glycyl-L-aspartate + H2O ⇌ L-aspartate + Glycine in the cytosol. Hydrolysis of Glycyl-L-aspartate (EC 3.4.11.23), encoded by SEEE5101_RS33850 or SEEE5101_RS39265 or SEEE5101_RS29530 or SEEE5101_RS30455 or SEEE5101_RS30155 or SEEE5101_RS27120 or (SEEE5101_RS30155 or SEEE5101_RS26110).
- Glycyl-L-glutamine + H2O ⇌ L-glutamine + Glycine in the cytosol. Hydrolysis of Glycyl-L-glutamine (EC 3.4.11.23), encoded by SEEE5101_RS33850 or SEEE5101_RS39265 or SEEE5101_RS29530 or SEEE5101_RS30455 or SEEE5101_RS30155 or SEEE5101_RS27120 or (SEEE5101_RS30155 or SEEE5101_RS26110).
- Glycyl-L-glutamate + H2O ⇌ L-glutamate + Glycine in the cytosol. Hydrolysis of Glycyl-L-glutamate (EC 3.4.11.23), encoded by SEEE5101_RS33850 or SEEE5101_RS39265 or SEEE5101_RS29530 or SEEE5101_RS30455 or SEEE5101_RS30155 or SEEE5101_RS27120 or (SEEE5101_RS26110 or SEEE5101_RS30155).
- Glycylleucine + H2O ⇌ Glycine + L-leucine in the cytosol. Hydrolysis of Glycylleucine (EC 3.4.11.2), encoded by SEEE5101_RS33850 or SEEE5101_RS39265 or SEEE5101_RS29530 or SEEE5101_RS30455 or SEEE5101_RS30155 or SEEE5101_RS27120 or (SEEE5101_RS30155 or SEEE5101_RS26110).
- Glycylphenylalanine + H2O ⇌ Glycine + L-phenylalanine in the cytosol. Hydrolysis of Glycylphenylalanine (EC 3.4.11.2), encoded by SEEE5101_RS33850 or SEEE5101_RS39265 or SEEE5101_RS29530 or SEEE5101_RS30455 or SEEE5101_RS30155 or SEEE5101_RS27120 or (SEEE5101_RS30155 or SEEE5101_RS26110).
- Glycylproline + H2O ⇌ Glycine + L-proline in the cytosol. Hydrolysis of Prolylglycine (EC 3.4.13.18), encoded by SEEE5101_RS33850 or SEEE5101_RS39265 or SEEE5101_RS29530 or SEEE5101_RS30455 or SEEE5101_RS30155 or SEEE5101_RS27120 or (SEEE5101_RS30155 or SEEE5101_RS26110).
- Glycyl-L-tyrosine + H2O ⇌ Glycine + L-tyrosine in the cytosol. Hydrolysis of Glycyl-L-tyrosine (EC 3.4.11.23), encoded by SEEE5101_RS33850 or SEEE5101_RS39265 or SEEE5101_RS29530 or SEEE5101_RS30455 or SEEE5101_RS30155 or SEEE5101_RS27120 or (SEEE5101_RS26110 or SEEE5101_RS30155).
- Gly-Cys + H2O → L-cysteine + Glycine in the cytosol. Gly-Cys aminopeptidase, encoded by SEEE5101_RS33850 or SEEE5101_RS39265 or SEEE5101_RS29530 or SEEE5101_RS30455 or SEEE5101_RS30155 or SEEE5101_RS27120 or (SEEE5101_RS30155 or SEEE5101_RS26110).

Subsystem: Peptide metabolism